A KEGG organism pathway
Organism: Bifidobacterium catenulatum subsp. puerorum PV20-2 (Prokaryotes > Bacteria > Actinomycetota > Bifidobacterium)
Genes are placed on KEGG's reference pathway by orthology. The organism may not use every step.
Only part of this genome's gene assignments is listed here.

[Reactions]
* L-Selenocysteine => L-Selenocystathionine. O-Phosphorylhomoserine + L-Selenocysteine <=> L-Selenocystathionine + Orthophosphate (R04944, EC 2.5.1.48). Catalysed by cystathionine gamma-synthase: AH68_02695.
* L-Selenomethionine => Selenomethionyl-tRNA(Met). ATP + L-Selenomethionine + tRNA(Met) <=> AMP + Diphosphate + Selenomethionyl-tRNA(Met) (R04773, EC 6.1.1.10). Catalysed by methionyl-tRNA synthetase: AH68_09715.
* L-Selenocysteine => L-Selenocystathionine. O-Succinyl-L-homoserine + L-Selenocysteine <=> L-Selenocystathionine + Succinate (R04946, EC 2.5.1.48). Catalysed by cystathionine gamma-synthase: AH68_02695.

Name of this pathway: Selenocompound metabolism - Bifidobacterium catenulatum subsp. puerorum PV20-2
KEGG pathway bka00450
Class: Metabolism > Metabolism of other amino acids
